A KEGG organism pathway
Organism: Yersinia hibernica CFS1934 (Prokaryotes > Bacteria > Enterobacteria > Yersinia) (part 1 of 2)
The steps and any description are KEGG's general ones. This genome's genes are matched to them by orthology.

## Reaction sequence 1
Step 1: beta-D-Glucose 6-phosphate <=> D-Glucono-1,5-lactone 6-phosphate. beta-D-Glucose 6-phosphate + NADP+ <=> D-Glucono-1,5-lactone 6-phosphate + NADPH + H+ (R02736, EC 1.1.1.363, 1.1.1.49). Catalysed by glucose-6-phosphate 1-dehydrogenase: zwf (D5F51_09630). Alternatively: beta-D-Glucose 6-phosphate + NAD+ <=> D-Glucono-1,5-lactone 6-phosphate + NADH + H+ (R10907, EC 1.1.1.363). Catalysed by glucose-6-phosphate 1-dehydrogenase: zwf.
Step 2: D-Glucono-1,5-lactone 6-phosphate <=> 6-Phospho-D-gluconate. D-Glucono-1,5-lactone 6-phosphate + H2O <=> 6-Phospho-D-gluconate (R02035, EC 3.1.1.31). Catalysed by 6-phosphogluconolactonase: D5F51_12480, D5F51_20045.
Step 3: 6-Phospho-D-gluconate <=> D-Ribulose 5-phosphate. 6-Phospho-D-gluconate + NADP+ <=> D-Ribulose 5-phosphate + CO2 + NADPH + H+ (R01528, EC 1.1.1.44). Catalysed by 6-phosphogluconate dehydrogenase: gndA (D5F51_11730). Alternatively: 6-Phospho-D-gluconate + NAD+ <=> D-Ribulose 5-phosphate + CO2 + NADH + H+ (R10221, EC 1.1.1.343). Catalysed by 6-phosphogluconate dehydrogenase: gndA.
Step 4: D-Ribulose 5-phosphate <=> D-Xylulose 5-phosphate (R01529, EC 5.1.3.1). Catalysed by ribulose-phosphate 3-epimerase: D5F51_21010.
Step 5: From the product of step 3: D-Ribulose 5-phosphate <=> D-Ribose 5-phosphate. D-Ribose 5-phosphate <=> D-Ribulose 5-phosphate (R01056, EC 5.3.1.6). Catalysed by ribose 5-phosphate isomerase A: rpiA (D5F51_17730).
Step 6: D-Ribose 5-phosphate + D-Xylulose 5-phosphate <=> Sedoheptulose 7-phosphate + D-Glyceraldehyde 3-phosphate. Sedoheptulose 7-phosphate + D-Glyceraldehyde 3-phosphate <=> D-Ribose 5-phosphate + D-Xylulose 5-phosphate (R01641, EC 2.2.1.1). Catalysed by transketolase: D5F51_14740, D5F51_14745, tkt (D5F51_17780).
Step 7: Sedoheptulose 7-phosphate + D-Glyceraldehyde 3-phosphate <=> D-Erythrose 4-phosphate + D-Fructose 6-phosphate (R08575, EC 2.2.1.2). Catalysed by transaldolase: tal (D5F51_03615).
Step 8: D-Erythrose 4-phosphate + D-Xylulose 5-phosphate <=> D-Fructose 6-phosphate + D-Glyceraldehyde 3-phosphate. D-Fructose 6-phosphate + D-Glyceraldehyde 3-phosphate <=> D-Erythrose 4-phosphate + D-Xylulose 5-phosphate (R01067, EC 2.2.1.1). Catalysed by transketolase: D5F51_14740, D5F51_14745, tkt.
Step 9: D-Fructose 6-phosphate <=> alpha-D-Glucose 6-phosphate. alpha-D-Glucose 6-phosphate <=> D-Fructose 6-phosphate (R13199, EC 5.3.1.9). Catalysed by glucose-6-phosphate isomerase: D5F51_20475.
Step 10: alpha-D-Glucose 6-phosphate <=> beta-D-Glucose 6-phosphate (R02739, EC 5.1.3.15, 5.3.1.9). Catalysed by glucose-6-phosphate 1-epimerase: D5F51_09455; glucose-6-phosphate isomerase: D5F51_20475.

## Reaction sequence 2
Step 1: D-Galacturonate <=> D-Tagaturonate (R01983, EC 5.3.1.12). Catalysed by glucuronate isomerase: D5F51_19640.
Step 2: D-Tagaturonate <=> D-Altronate. D-Altronate + NAD+ <=> D-Tagaturonate + NADH + H+ (R02555, EC 1.1.1.58). Catalysed by tagaturonate reductase: D5F51_06760, D5F51_19635.
Step 3: D-Altronate <=> 2-Dehydro-3-deoxy-D-gluconate. D-Altronate <=> 2-Dehydro-3-deoxy-D-gluconate + H2O (R01540, EC 4.2.1.7). Catalysed by altronate hydrolase: D5F51_06755, D5F51_19630.
Step 4: 2-Dehydro-3-deoxy-D-gluconate <=> 2-Dehydro-3-deoxy-6-phospho-D-gluconate. ATP + 2-Dehydro-3-deoxy-D-gluconate <=> ADP + 2-Dehydro-3-deoxy-6-phospho-D-gluconate (R01541, EC 2.7.1.45). Catalysed by 2-dehydro-3-deoxygluconokinase: D5F51_21530.
Step 5: 2-Dehydro-3-deoxy-6-phospho-D-gluconate <=> Pyruvate + D-Glyceraldehyde 3-phosphate. 2-Dehydro-3-deoxy-6-phospho-D-gluconate <=> D-Glyceraldehyde 3-phosphate + Pyruvate (R05605, EC 4.1.2.14). Catalysed by 2-dehydro-3-deoxyphosphogluconate aldolase / (4S)-4-hydroxy-2-oxoglutarate aldolase: D5F51_09625.

## Reaction sequence 3
Step 1: Sulfate <=> Adenylyl sulfate. ATP + Sulfate <=> Diphosphate + Adenylyl sulfate (R00529, EC 2.7.7.4). Catalysed by sulfate adenylyltransferase subunit 1: cysN (D5F51_04645); sulfate adenylyltransferase subunit 2: cysD (D5F51_04640).
Step 2: Adenylyl sulfate <=> 3'-Phosphoadenylyl sulfate. ATP + Adenylyl sulfate <=> ADP + 3'-Phosphoadenylyl sulfate (R00509, EC 2.7.1.25). Catalysed by adenylylsulfate kinase: cysC (D5F51_04650).
Step 3: 3'-Phosphoadenylyl sulfate <=> Sulfite. Thioredoxin + 3'-Phosphoadenylyl sulfate <=> Thioredoxin disulfide + Sulfite + Adenosine 3',5'-bisphosphate (R02021, EC 1.8.4.8). Catalysed by phosphoadenosine phosphosulfate reductase: D5F51_04625.
Step 4: Sulfite <=> Hydrogen sulfide. Hydrogen sulfide + 3 NADP+ + 3 H2O <=> Sulfite + 3 NADPH + 3 H+ (R00858, EC 1.8.1.2). Catalysed by sulfite reductase (NADPH) flavoprotein alpha-component: D5F51_04615; sulfite reductase (NADPH) hemoprotein beta-component: cysI (D5F51_04620).

## Reaction sequence 4
Step 1: Nitrate => Nitrite. Nitrite + Acceptor + H2O <=> Nitrate + Reduced acceptor (R00798, EC 1.7.99.-). Catalysed by nitrate reductase (cytochrome): napA (D5F51_15770); nitrate reductase (cytochrome), electron transfer subunit: D5F51_15765. Alternatively: 2 Ferrocytochrome + Nitrate <=> 2 Ferricytochrome + Nitrite + H2O (R03071, EC 1.9.6.1). Catalysed by nitrate reductase (cytochrome): napA.
Step 2: Nitrite <=> Ammonia. Ammonia + 3 NAD+ + 2 H2O <=> Nitrite + 3 NADH + 3 H+ (R00787, EC 1.7.1.15). Catalysed by nitrite reductase (NADH) large subunit: D5F51_20980; nitrite reductase (NADH) small subunit: nirD (D5F51_20985).

## Reaction sequence 5
Step 1: Acetyl-CoA <=> Acetyl phosphate. Acetyl-CoA + Orthophosphate <=> CoA + Acetyl phosphate (R00230, EC 2.3.1.8). Catalysed by phosphate acetyltransferase: D5F51_05160.
Step 2: Acetyl phosphate <=> Acetate. ATP + Acetate <=> ADP + Acetyl phosphate (R00315, EC 2.7.2.1). Catalysed by acetate kinase: D5F51_05165.

## Reaction sequence 6
Step 1: Phosphoenolpyruvate + CO2 <=> Oxaloacetate. Orthophosphate + Oxaloacetate <=> H2O + Phosphoenolpyruvate + CO2 (R00345, EC 4.1.1.31). Catalysed by phosphoenolpyruvate carboxylase: D5F51_00600.
Step 2: Oxaloacetate <=> (S)-Malate. (S)-Malate + NAD+ <=> Oxaloacetate + NADH + H+ (R00342, EC 1.1.1.37). Catalysed by malate dehydrogenase: D5F51_02345.

## Reaction sequence 7 (genes listed for only part of it)
Step 1: CO2 + D-Ribulose 1,5-bisphosphate <=> 3-Phospho-D-glycerate. Reaction R00024. No gene is listed for this step.
Step 2: 3-Phospho-D-glycerate <=> 3-Phospho-D-glyceroyl phosphate. ATP + 3-Phospho-D-glycerate <=> ADP + 3-Phospho-D-glyceroyl phosphate (R01512, EC 2.7.2.3). Catalysed by phosphoglycerate kinase: D5F51_17765.
Step 3: 3-Phospho-D-glyceroyl phosphate <=> D-Glyceraldehyde 3-phosphate. D-Glyceraldehyde 3-phosphate + Orthophosphate + NAD+ <=> 3-Phospho-D-glyceroyl phosphate + NADH + H+ (R01061, EC 1.2.1.12). Catalysed by glyceraldehyde 3-phosphate dehydrogenase (phosphorylating): D5F51_09450.
Step 4: D-Glyceraldehyde 3-phosphate <=> Glycerone phosphate (R01015, EC 5.3.1.1). Catalysed by triosephosphate isomerase (TIM): D5F51_00475.
Step 5: D-Glyceraldehyde 3-phosphate + Glycerone phosphate <=> D-Fructose 1,6-bisphosphate. D-Fructose 1,6-bisphosphate <=> Glycerone phosphate + D-Glyceraldehyde 3-phosphate (R01068, EC 4.1.2.13). Catalysed by fructose-bisphosphate aldolase, class II: D5F51_17760.
Step 6: D-Fructose 1,6-bisphosphate <=> D-Fructose 6-phosphate. D-Fructose 1,6-bisphosphate + H2O <=> D-Fructose 6-phosphate + Orthophosphate (R00762, EC 3.1.3.11). Catalysed by fructose-1,6-bisphosphatase II: glpX (D5F51_00500); fructose-1,6-bisphosphatase I: D5F51_02325.
Step 7: D-Fructose 6-phosphate + D-Glyceraldehyde 3-phosphate <=> D-Erythrose 4-phosphate + D-Xylulose 5-phosphate. Reaction R01067 (D5F51_14740, D5F51_14745, tkt), as in step 8 of reaction sequence 1.
Step 8: D-Erythrose 4-phosphate + Glycerone phosphate <=> Sedoheptulose 1,7-bisphosphate. Sedoheptulose 1,7-bisphosphate <=> Glycerone phosphate + D-Erythrose 4-phosphate (R01829, EC 4.1.2.13). Catalysed by fructose-bisphosphate aldolase, class II: D5F51_17760.
Step 9: From the product of step 7: D-Erythrose 4-phosphate + D-Fructose 6-phosphate <=> Sedoheptulose 7-phosphate + D-Glyceraldehyde 3-phosphate. Reaction R08575 (tal), as in step 7 of reaction sequence 1.
Step 10: From the product of step 8: Sedoheptulose 1,7-bisphosphate <=> Sedoheptulose 7-phosphate. Reaction R01845. No gene is listed for this step.
Step 11: Sedoheptulose 7-phosphate + D-Glyceraldehyde 3-phosphate <=> D-Ribose 5-phosphate + D-Xylulose 5-phosphate. Reaction R01641 (D5F51_14740, D5F51_14745, tkt), as in step 6 of reaction sequence 1.
Step 12: D-Ribose 5-phosphate <=> D-Ribulose 5-phosphate. Reaction R01056 (rpiA), as in step 5 of reaction sequence 1.
Step 13: From the product of step 11: D-Xylulose 5-phosphate <=> D-Ribulose 5-phosphate. Reaction R01529 (D5F51_21010), as in step 4 of reaction sequence 1.
Step 14: D-Ribulose 5-phosphate <=> D-Ribulose 1,5-bisphosphate. ATP + D-Ribulose 5-phosphate <=> ADP + D-Ribulose 1,5-bisphosphate (R01523, EC 2.7.1.19). Catalysed by phosphoribulokinase: D5F51_20910.

## Reaction sequence 8 (genes listed for only part of it)
Step 1: Acetyl-CoA <=> Pyruvate. 2 Reduced ferredoxin + Acetyl-CoA + CO2 + 2 H+ <=> 2 Oxidized ferredoxin + Pyruvate + CoA (R01196, EC 1.2.7.1). Catalysed by pyruvate-ferredoxin/flavodoxin oxidoreductase: nifJ (D5F51_08370). Alternatively: Pyruvate + CoA + Oxidized flavodoxin <=> Acetyl-CoA + CO2 + Reduced flavodoxin (R10866, EC 1.2.8.1). Catalysed by pyruvate-ferredoxin/flavodoxin oxidoreductase: nifJ.
Step 2: Pyruvate <=> Phosphoenolpyruvate. ATP + Pyruvate + H2O <=> AMP + Phosphoenolpyruvate + Orthophosphate (R00199, EC 2.7.9.2). Catalysed by pyruvate, water dikinase: D5F51_07940.
Step 3: Phosphoenolpyruvate <=> Oxaloacetate. Reaction R00345 (D5F51_00600), as in step 1 of reaction sequence 6.
Step 4: Oxaloacetate <=> (S)-Malate. Reaction R00342 (D5F51_02345), as in step 2 of reaction sequence 6.
Step 5: (S)-Malate <=> Fumarate. (S)-Malate <=> Fumarate + H2O (R01082, EC 4.2.1.2). Catalysed by fumarate hydratase, class I: D5F51_14830, D5F51_21325; fumarate hydratase, class II: fumC (D5F51_08830).
Step 6: Fumarate <=> Succinate. Quinone + Succinate <=> Hydroquinone + Fumarate (R02164, EC 1.3.5.1). Catalysed by succinate dehydrogenase flavoprotein subunit: D5F51_12705; succinate dehydrogenase iron-sulfur subunit: D5F51_12700; succinate dehydrogenase cytochrome b subunit: D5F51_12715; succinate dehydrogenase membrane anchor subunit: D5F51_12710; succinate dehydrogenase flavoprotein subunit: D5F51_02075; succinate dehydrogenase iron-sulfur subunit: D5F51_02070; succinate dehydrogenase subunit C: frdC (D5F51_02065); succinate dehydrogenase subunit D: frdD (D5F51_02060).
Step 7: Succinate <=> Succinyl-CoA. ATP + Succinate + CoA <=> ADP + Orthophosphate + Succinyl-CoA (R00405, EC 6.2.1.5). Catalysed by succinyl-CoA synthetase alpha subunit: sucD (D5F51_12680); succinyl-CoA synthetase beta subunit: D5F51_12685.
Step 8: Succinyl-CoA <=> 2-Oxoglutarate. Reaction R01197. No gene is listed for this step.
Step 9: 2-Oxoglutarate <=> Isocitrate. Isocitrate + NADP+ <=> 2-Oxoglutarate + CO2 + NADPH + H+ (R00267, EC 1.1.1.42). Catalysed by isocitrate dehydrogenase: D5F51_06675.
Step 10: Isocitrate <=> cis-Aconitate. Isocitrate <=> cis-Aconitate + H2O (R01900, EC 4.2.1.3). Catalysed by aconitate hydratase: acnA (D5F51_09080); aconitate hydratase 2 / 2-methylisocitrate dehydratase: acnB (D5F51_04390).
Step 11: cis-Aconitate <=> Citrate. Citrate <=> cis-Aconitate + H2O (R01325, EC 4.2.1.3). Catalysed by aconitate hydratase: acnA; aconitate hydratase 2 / 2-methylisocitrate dehydratase: acnB.
Step 12: Citrate <=> (3S)-Citryl-CoA. Reaction R01322. No gene is listed for this step.
Step 13: (3S)-Citryl-CoA <=> Oxaloacetate + Acetyl-CoA. Reaction R00354. No gene is listed for this step.

## Reaction sequence 9 (genes listed for only part of it)
Step 1: Oxaloacetate + Acetyl-CoA <=> Citrate. Citrate + CoA <=> Acetyl-CoA + H2O + Oxaloacetate (R00351, EC 2.3.3.1). Catalysed by citrate synthase: D5F51_12720.
Step 2: Citrate <=> cis-Aconitate. Reaction R01325 (acnA, acnB), as in step 11 of reaction sequence 8.
Step 3: cis-Aconitate <=> Isocitrate. Reaction R01900 (acnA, acnB), as in step 10 of reaction sequence 8.
Step 4: Isocitrate <=> Oxalosuccinate. Isocitrate + NADP+ <=> Oxalosuccinate + NADPH + H+ (R01899, EC 1.1.1.42). Catalysed by isocitrate dehydrogenase: D5F51_06675.
Step 5: Oxalosuccinate <=> 2-Oxoglutarate. Oxalosuccinate <=> 2-Oxoglutarate + CO2 (R00268, EC 1.1.1.42). Catalysed by isocitrate dehydrogenase: D5F51_06675.
Step 6: 2-Oxoglutarate <=> L-Glutamate. L-Glutamate + NADP+ + H2O <=> 2-Oxoglutarate + Ammonia + NADPH + H+ (R00248, EC 1.4.1.13, 1.4.1.4). Catalysed by glutamate dehydrogenase (NADP+): D5F51_21460; glutamate synthase (NADPH) large chain: D5F51_19840; glutamate synthase (NADPH) small chain: D5F51_19845.
Step 7: L-Glutamate <=> L-threo-3-Methylaspartate. L-threo-3-Methylaspartate <=> L-Glutamate (R00262, EC 5.4.99.1). Catalysed by methylaspartate mutase sigma subunit: D5F51_21345; methylaspartate mutase epsilon subunit: D5F51_21355.
Step 8: L-threo-3-Methylaspartate <=> Mesaconate. L-threo-3-Methylaspartate <=> Mesaconate + Ammonia (R03696, EC 4.3.1.2). Catalysed by methylaspartate ammonia-lyase: D5F51_21360.
Step 9: Mesaconate <=> 2-Methylfumaryl-CoA. Reaction R10904. No gene is listed for this step.
Step 10: 2-Methylfumaryl-CoA <=> L-erythro-3-Methylmalyl-CoA. Reaction R05076. No gene is listed for this step.
Step 11: L-erythro-3-Methylmalyl-CoA <=> Glyoxylate. Reaction R00934. No gene is listed for this step.
Step 12: Glyoxylate + Acetyl-CoA <=> L-Malyl-CoA. Reaction R00473. No gene is listed for this step.
Step 13: L-Malyl-CoA <=> (S)-Malate. Reaction R10612. No gene is listed for this step.
Step 14: (S)-Malate <=> Oxaloacetate. Reaction R00342 (D5F51_02345), as in step 2 of reaction sequence 6.

## Reaction sequence 10 (genes listed for only part of it)
Step 1: Ascorbate <=> L-Ascorbate 6-phosphate. Protein N(pi)-phospho-L-histidine + Ascorbate <=> Protein histidine + L-Ascorbate 6-phosphate (R07671, EC 2.7.1.194). Catalysed by ascorbate PTS system EIIA or EIIAB component: D5F51_05150; ascorbate PTS system EIIB component: D5F51_05145; ascorbate PTS system EIIC component: D5F51_05140.
Step 2: L-Ascorbate 6-phosphate <=> 3-Dehydro-L-gulonate 6-phosphate. Reaction R07677. No gene is listed for this step.
Step 3: 3-Dehydro-L-gulonate 6-phosphate <=> L-Xylulose 5-phosphate. Reaction R07125. No gene is listed for this step.
Step 4: L-Xylulose 5-phosphate <=> L-Ribulose 5-phosphate. L-Ribulose 5-phosphate <=> L-Xylulose 5-phosphate (R03244, EC 5.1.3.22). Catalysed by L-ribulose-5-phosphate 3-epimerase: D5F51_14820.
Step 5: L-Ribulose 5-phosphate <=> D-Xylulose 5-phosphate (R05850, EC 5.1.3.4). Catalysed by L-ribulose-5-phosphate 4-epimerase: araD (D5F51_09020), D5F51_14790.

## Further reactions
* Acetyl-CoA <=> Malonyl-CoA. ATP + Acetyl-CoA + HCO3- <=> ADP + Orthophosphate + Malonyl-CoA (R00742, EC 6.4.1.2). Catalysed by acetyl-CoA carboxylase, biotin carboxylase subunit: accC (D5F51_20215); acetyl-CoA carboxylase carboxyl transferase subunit alpha: accA (D5F51_17125); acetyl-CoA carboxylase carboxyl transferase subunit beta: accD (D5F51_05065); acetyl-CoA carboxylase biotin carboxyl carrier protein: D5F51_20210.
* 3-Hydroxypropionyl-CoA <=> Propenoyl-CoA. 3-Hydroxypropionyl-CoA <=> Propenoyl-CoA + H2O (R03045, EC 4.2.1.17). Catalysed by 3-hydroxyacyl-CoA dehydrogenase / enoyl-CoA hydratase / 3-hydroxybutyryl-CoA epimerase: fadJ (D5F51_04895); 3-hydroxyacyl-CoA dehydrogenase / enoyl-CoA hydratase / 3-hydroxybutyryl-CoA epimerase / enoyl-CoA isomerase: fadB (D5F51_01425).
* Propenoyl-CoA <=> Propanoyl-CoA. Propanoyl-CoA + NADP+ <=> Propenoyl-CoA + NADPH + H+ (R00919, EC 1.3.1.-). Catalysed by acrylyl-CoA reductase (NADPH): D5F51_20190.
* (R)-Methylmalonyl-CoA <=> Succinyl-CoA (R00833, EC 5.4.99.2). Catalysed by methylmalonyl-CoA mutase: D5F51_07725.
* Crotonoyl-CoA <=> (S)-3-Hydroxybutanoyl-CoA. (S)-3-Hydroxybutanoyl-CoA <=> Crotonoyl-CoA + H2O (R03026, EC 4.2.1.17). Catalysed by 3-hydroxyacyl-CoA dehydrogenase / enoyl-CoA hydratase / 3-hydroxybutyryl-CoA epimerase: fadJ; 3-hydroxyacyl-CoA dehydrogenase / enoyl-CoA hydratase / 3-hydroxybutyryl-CoA epimerase / enoyl-CoA isomerase: fadB.
* (S)-3-Hydroxybutanoyl-CoA <=> Acetoacetyl-CoA. (S)-3-Hydroxybutanoyl-CoA + NAD+ <=> Acetoacetyl-CoA + NADH + H+ (R01975, EC 1.1.1.35). Catalysed by 3-hydroxyacyl-CoA dehydrogenase / enoyl-CoA hydratase / 3-hydroxybutyryl-CoA epimerase: fadJ; 3-hydroxyacyl-CoA dehydrogenase / enoyl-CoA hydratase / 3-hydroxybutyryl-CoA epimerase / enoyl-CoA isomerase: fadB.
* Acetoacetyl-CoA <=> Acetyl-CoA. 2 Acetyl-CoA <=> CoA + Acetoacetyl-CoA (R00238, EC 2.3.1.16). Catalysed by acetyl-CoA acyltransferase: fadA (D5F51_01420), fadI (D5F51_04890).
* 2-Hydroxymuconate <=> gamma-Oxalocrotonate (R03966, EC 5.3.2.6). Catalysed by 4-oxalocrotonate tautomerase: D5F51_21525.
* Acetaldehyde <=> Acetyl-CoA. Acetaldehyde + CoA + NAD+ <=> Acetyl-CoA + NADH + H+ (R00228, EC 1.2.1.10). Catalysed by acetaldehyde dehydrogenase / alcohol dehydrogenase: D5F51_09325.
* 2-Hydroxy-5-methyl-cis,cis-muconate <=> 2-Oxo-5-methyl-cis-muconate (R05389, EC 5.3.2.6). Catalysed by 4-oxalocrotonate tautomerase: D5F51_21525.
* 5-Oxopentanoate <=> Glutarate. 5-Oxopentanoate + NAD+ + H2O <=> Glutarate + NADH + H+ (R02401, EC 1.2.1.20). Catalysed by succinate-semialdehyde dehydrogenase / glutarate-semialdehyde dehydrogenase: D5F51_20120.
* L-Lysine <=> D-Lysine (R00460, EC 5.1.1.10). Catalysed by amino-acid racemase: D5F51_04955.
* 2-Oxoadipate <=> (R)-2-Hydroxyglutarate. 2-Oxoadipate + Oxygen <=> (R)-2-Hydroxyglutarate + CO2 (R13011, EC 1.13.11.93). Catalysed by 2-oxoadipate dioxygenase/decarboxylase: D5F51_06070.
* (R)-2-Hydroxyglutarate <=> 2-Oxoglutarate (R13036, EC 1.1.-.-). Catalysed by (R)-2-hydroxyglutarate dehydrogenase: D5F51_07955.
* Glycine <=> L-Serine. 5,10-Methylenetetrahydrofolate + Glycine + H2O <=> Tetrahydrofolate + L-Serine (R00945, EC 2.1.2.1). Catalysed by glycine hydroxymethyltransferase: D5F51_16270.
* Hydroxypyruvate <=> D-Glycerate. D-Glycerate + NAD+ <=> Hydroxypyruvate + NADH + H+ (R01388, EC 1.1.1.81). Catalysed by glyoxylate/hydroxypyruvate/2-ketogluconate reductase: ghrB (D5F51_21980); glyoxylate/hydroxypyruvate reductase: ghrA (D5F51_09790).
* D-Glycerate <=> 2-Phospho-D-glycerate. D-Glycerate + ATP <=> 2-Phospho-D-glycerate + ADP (R08572, EC 2.7.1.165). Catalysed by glycerate 2-kinase: D5F51_01970.
* 2-Phospho-D-glycerate <=> Phosphoenolpyruvate. 2-Phospho-D-glycerate <=> Phosphoenolpyruvate + H2O (R00658, EC 4.2.1.11). Catalysed by enolase 1/2/3: D5F51_04595.
* 5-Carboxy-2-pentenoyl-CoA <=> (3S)-3-Hydroxyadipyl-CoA. 5-Carboxy-2-pentenoyl-CoA + H2O <=> (3S)-3-Hydroxyadipyl-CoA (R06942, EC 4.2.1.17). Catalysed by 3-hydroxyacyl-CoA dehydrogenase / enoyl-CoA hydratase / 3-hydroxybutyryl-CoA epimerase: fadJ; 3-hydroxyacyl-CoA dehydrogenase / enoyl-CoA hydratase / 3-hydroxybutyryl-CoA epimerase / enoyl-CoA isomerase: fadB.
* (3S)-3-Hydroxyadipyl-CoA <=> 3-Oxoadipyl-CoA. (3S)-3-Hydroxyadipyl-CoA + NAD+ <=> 3-Oxoadipyl-CoA + NADH + H+ (R06941, EC 1.1.1.35). Catalysed by 3-hydroxyacyl-CoA dehydrogenase / enoyl-CoA hydratase / 3-hydroxybutyryl-CoA epimerase: fadJ; 3-hydroxyacyl-CoA dehydrogenase / enoyl-CoA hydratase / 3-hydroxybutyryl-CoA epimerase / enoyl-CoA isomerase: fadB.
* 3-Oxoadipyl-CoA <=> Succinyl-CoA. Succinyl-CoA + Acetyl-CoA <=> CoA + 3-Oxoadipyl-CoA (R00829, EC 2.3.1.16). Catalysed by acetyl-CoA acyltransferase: fadA, fadI.
* Acetate <=> Acetyl-CoA. ATP + Acetate + CoA <=> AMP + Diphosphate + Acetyl-CoA (R00235, EC 6.2.1.1). Catalysed by acetyl-CoA synthetase: acs (D5F51_01680).
* CO2 <=> Formate. CO2 + Hydrogen <=> Formate (R12754, EC 1.17.98.5). Catalysed by formate dehydrogenase (hydrogenase) / hydrogen-dependent carbon dioxide reductase: D5F51_01990, D5F51_11980.
* Formate + Tetrahydrofolate <=> 10-Formyltetrahydrofolate. Tetrahydrofolate + Formate + ATP <=> ADP + Orthophosphate + 10-Formyltetrahydrofolate (R00943, EC 6.3.4.3). Catalysed by formate--tetrahydrofolate ligase: D5F51_08930.
* 10-Formyltetrahydrofolate <=> 5,10-Methenyltetrahydrofolate. 5,10-Methenyltetrahydrofolate + H2O <=> 10-Formyltetrahydrofolate + H+ (R01655, EC 3.5.4.9). Catalysed by methylenetetrahydrofolate dehydrogenase (NADP+) / methenyltetrahydrofolate cyclohydrolase: folD (D5F51_13415).
* 5,10-Methenyltetrahydrofolate <=> 5,10-Methylenetetrahydrofolate. 5,10-Methylenetetrahydrofolate + NADP+ <=> 5,10-Methenyltetrahydrofolate + NADPH (R01220, EC 1.5.1.5). Catalysed by methylenetetrahydrofolate dehydrogenase (NADP+) / methenyltetrahydrofolate cyclohydrolase: folD.
* 5,10-Methylenetetrahydrofolate <=> 5-Methyltetrahydrofolate. 5-Methyltetrahydrofolate + NAD+ <=> 5,10-Methylenetetrahydrofolate + NADH + H+ (R07168, EC 1.5.1.54). Catalysed by methylenetetrahydrofolate reductase (NADH): D5F51_00590.
* (2R)-3-Sulfolactate <=> 3-Sulfopyruvate. (2R)-3-Sulfolactate + NAD+ <=> 3-Sulfopyruvate + NADH + H+ (R07136, EC 1.1.1.37). Catalysed by malate dehydrogenase: D5F51_02345.
* L-Aspartate <=> 4-Phospho-L-aspartate. ATP + L-Aspartate <=> ADP + 4-Phospho-L-aspartate (R00480, EC 2.7.2.4). Catalysed by aspartate kinase: lysC (D5F51_20480); bifunctional aspartokinase / homoserine dehydrogenase 1: D5F51_03590; bifunctional aspartokinase / homoserine dehydrogenase 2: D5F51_00585.
* 4-Phospho-L-aspartate <=> L-Aspartate 4-semialdehyde. L-Aspartate 4-semialdehyde + Orthophosphate + NADP+ <=> 4-Phospho-L-aspartate + NADPH + H+ (R02291, EC 1.2.1.11). Catalysed by aspartate-semialdehyde dehydrogenase: asd (D5F51_21230).
* 3-Oxopropanoate <=> Acetyl-CoA. 3-Oxopropanoate + CoA + NAD+ <=> Acetyl-CoA + CO2 + NADH + H+ (R00705, EC 1.2.1.18, 1.2.1.27). Catalysed by malonate-semialdehyde dehydrogenase (acetylating) / methylmalonate-semialdehyde dehydrogenase: D5F51_21300.
* 3-Oxopropanoate <=> Acetyl-CoA. 3-Oxopropanoate + CoA + NADP+ <=> Acetyl-CoA + CO2 + NADPH + H+ (R00706, EC 1.2.1.18). Catalysed by malonate-semialdehyde dehydrogenase (acetylating) / methylmalonate-semialdehyde dehydrogenase: D5F51_21300.
* D-Fructose 6-phosphate <=> D-Fructose 1,6-bisphosphate. ATP + D-Fructose 6-phosphate <=> ADP + D-Fructose 1,6-bisphosphate (R00756, EC 2.7.1.11). Catalysed by 6-phosphofructokinase 1: pfkA (D5F51_00455).
* Oxaloacetate <=> Phosphoenolpyruvate. ATP + Oxaloacetate <=> ADP + Phosphoenolpyruvate + CO2 (R00341, EC 4.1.1.49). Catalysed by phosphoenolpyruvate carboxykinase (ATP): pckA (D5F51_21090).
* (S)-Malate <=> Pyruvate + CO2. (S)-Malate + NADP+ <=> Pyruvate + CO2 + NADPH + H+ (R00216, EC 1.1.1.40). Catalysed by malate dehydrogenase (oxaloacetate-decarboxylating)(NADP+): D5F51_15750.
* (Z)-But-2-ene-1,2,3-tricarboxylate <=> (2S,3R)-3-Hydroxybutane-1,2,3-tricarboxylate. (2S,3R)-3-Hydroxybutane-1,2,3-tricarboxylate <=> (Z)-But-2-ene-1,2,3-tricarboxylate + H2O (R04425, EC 4.2.1.99). Catalysed by aconitate hydratase 2 / 2-methylisocitrate dehydratase: acnB; aconitate hydratase A / 2-methylisocitrate dehydratase: acnA.
* Glycolate <=> Glyoxylate. Glycolate + NADP+ <=> Glyoxylate + NADPH + H+ (R00465, EC 1.1.1.79). Catalysed by glyoxylate/hydroxypyruvate/2-ketogluconate reductase: ghrB; glyoxylate/hydroxypyruvate reductase: ghrA.
* (S)-Malate <=> Glyoxylate. (S)-Malate + CoA <=> Acetyl-CoA + H2O + Glyoxylate (R00472, EC 2.3.3.9). Catalysed by malate synthase: D5F51_20515.
* Pyruvate <=> Phosphoenolpyruvate. ATP + Pyruvate <=> ADP + Phosphoenolpyruvate (R00200, EC 2.7.1.40). Catalysed by pyruvate kinase: pykF (D5F51_08010), pyk (D5F51_09640).
* Pyruvate <=> Acetyl-CoA. Pyruvate + CoA + NAD+ <=> Acetyl-CoA + CO2 + NADH + H+ (R00209, EC 1.2.1.104). Catalysed by pyruvate dehydrogenase E1 component: aceE (D5F51_04360); dihydrolipoyl dehydrogenase: D5F51_00665, lpdA (D5F51_04370); pyruvate dehydrogenase E2 component (dihydrolipoyllysine-residue acetyltransferase): D5F51_04365.
* Pyruvate <=> Acetyl-CoA. Acetyl-CoA + Formate <=> CoA + Pyruvate (R00212, EC 2.3.1.54). Catalysed by formate C-acetyltransferase: pflB (D5F51_06010).
* Succinate semialdehyde <=> Succinate. Succinate semialdehyde + NAD+ + H2O <=> Succinate + NADH + H+ (R00713, EC 1.2.1.16). Catalysed by succinate-semialdehyde dehydrogenase / glutarate-semialdehyde dehydrogenase: D5F51_20120.
* Succinate semialdehyde <=> Succinate. Succinate semialdehyde + NADP+ + H2O <=> Succinate + NADPH + H+ (R00714, EC 1.2.1.16, 1.2.1.79). Catalysed by succinate-semialdehyde dehydrogenase / glutarate-semialdehyde dehydrogenase: D5F51_20120.
* L-Glutamate <=> L-Glutamine. 2 L-Glutamate + NADP+ <=> L-Glutamine + 2-Oxoglutarate + NADPH + H+ (R00114, EC 1.4.1.13). Catalysed by glutamate synthase (NADPH) large chain: D5F51_19840; glutamate synthase (NADPH) small chain: D5F51_19845.
* 2-Oxoglutarate <=> Succinyl-CoA. 2-Oxoglutarate + CoA + NAD+ <=> Succinyl-CoA + CO2 + NADH + H+ (R08549, EC 1.2.1.105). Catalysed by 2-oxoglutarate dehydrogenase E1 component: sucA (D5F51_12695); dihydrolipoyl dehydrogenase: D5F51_00665, lpdA; 2-oxoglutarate dehydrogenase E2 component (dihydrolipoamide succinyltransferase): odhB (D5F51_12690).
* L-Glutamate <=> 4-Aminobutanoate. L-Glutamate <=> 4-Aminobutanoate + CO2 (R00261, EC 4.1.1.15). Catalysed by glutamate decarboxylase: D5F51_19560.
* L-Glutamate <=> L-Glutamyl-tRNA(Glu). tRNA(Glu) + L-Glutamate + ATP <=> L-Glutamyl-tRNA(Glu) + Diphosphate + AMP (R05578, EC 6.1.1.17). Catalysed by glutamyl-tRNA synthetase: D5F51_15530.
* L-Glutamyl-tRNA(Glu) <=> (S)-4-Amino-5-oxopentanoate. L-Glutamyl-tRNA(Glu) + NADPH + H+ <=> (S)-4-Amino-5-oxopentanoate + tRNA(Glu) + NADP+ (R04109, EC 1.2.1.70). Catalysed by glutamyl-tRNA reductase: D5F51_09845.

This pathway is Microbial metabolism in diverse environments - Yersinia hibernica CFS1934.
KEGG pathway yhi01120
Class: Pathway map
